Pathway: Vibrio cholerae infection - Shewanella baltica BA175
KEGG pathway sbb05110
Organism: Shewanella baltica BA175 (Prokaryotes > Bacteria > other Gammaproteobacteria > Shewanella)
Projected from a reference pathway through KEGG orthologs, so not all of it need apply to this organism.
Class: Human Diseases > Infectious disease: bacterial

Cholera toxin (CTX) is one of the main virulence factors of Vibrio cholerae. Once secreted, CTX B-chain (CTXB) binds to ganglioside GM1 on the surface of the host's cells. After binding takes place, the entire CTX complex is carried from plasma membrane (PM) to endoplasmic reticulum (ER). In the ER, the A-chain (CTXA) is recognized by protein disulfide isomerase (PDI), unfolded, and delivered to the membrane where the membrane-associated ER-oxidase, Ero1, oxidizes PDI to release the CTXA into the protein-conducting channel, Sec61. CTXA is then retro-translocated to the cytosol and induces water and electrolyte secretion by increasing cAMP levels via adenylate cyclase (AC) to exert toxicity. Other than CTX, Vibrio cholerae generates several toxins that are perilous to eukaryotic cells. Zonula occludens toxin (ZOT) causes tight junction disruption through protein kinase C-dependent actin polymerization. RTX toxin (RtxA) causes actin depolymerization by covalently cross-linking actin monomers into dimers, trimers, and higher multimers. Vibrio cholerae cytolysin (VCC) is an important pore-forming toxin. The assembly of VCC anion channels in cells cause vacuolization and lysis.

[Genes]
- Sbal175_0534: Vibriolysin [K08604; EC 3.4.24.25]
